Pathway: Biosynthesis of amino acids - Francisella tularensis subsp. holarctica LVS
KEGG pathway ftl01230
Organism: Francisella tularensis subsp. holarctica LVS (Prokaryotes > Bacteria > other Gammaproteobacteria > Francisella)
The steps and any description are KEGG's general ones. This genome's genes are matched to them by orthology.
Class: Pathway map

This map presents a modular architecture of the biosynthesis pathways of twenty amino acids, which may be viewed as consisting of the core part and its extensions. The core part is the KEGG module for conversion of three-carbon compounds from glyceraldehyde-3P to pyruvate, together with the pathways around serine and glycine. This KEGG module is the most conserved one in the KEGG MODULE database and is found in almost all the completely sequenced genomes. The extensions are the pathways containing the reaction modules RM001, RM033, RM032, and RM002 for biosynthesis of branched-chain amino acids (left) and basic amino acids (bottom), and the pathways for biosynthesis of histidine and aromatic amino acids (top right). It is interesting to note that the so-called essential amino acids that cannot be synthesized in human and other organisms generally appear in these extensions. Furthermore, the bottom extension of basic amino acids appears to be most divergent containing multiple pathways for lysine biosynthesis and multiple gene sets for arginine biosynthesis.

## Shikimate pathway, phosphoenolpyruvate + erythrose-4P => chorismate (module M00022, complete in this genome)
(1) Phosphoenolpyruvate + D-Erythrose 4-phosphate => 2-Dehydro-3-deoxy-D-arabino-heptonate 7-phosphate. Phosphoenolpyruvate + D-Erythrose 4-phosphate + H2O <=> 2-Dehydro-3-deoxy-D-arabino-heptonate 7-phosphate + Orthophosphate (R01826, EC 2.5.1.54). Catalysed by 3-deoxy-7-phosphoheptulonate synthase: FTL_1240.
(2) 2-Dehydro-3-deoxy-D-arabino-heptonate 7-phosphate => 3-Dehydroquinate. 2-Dehydro-3-deoxy-D-arabino-heptonate 7-phosphate <=> 3-Dehydroquinate + Orthophosphate (R03083, EC 4.2.3.4). Catalysed by 3-dehydroquinate synthase: FTL_0802.
(3) 3-Dehydroquinate => 3-Dehydroshikimate. 3-Dehydroquinate <=> 3-Dehydroshikimate + H2O (R03084, EC 4.2.1.10). Catalysed by 3-dehydroquinate dehydratase II: FTL_1593.
(4) 3-Dehydroshikimate => Shikimate. Shikimate + NADP+ <=> 3-Dehydroshikimate + NADPH + H+ (R02413, EC 1.1.1.25). Catalysed by shikimate dehydrogenase: FTL_0173.
(5) Shikimate => Shikimate 3-phosphate. ATP + Shikimate <=> ADP + Shikimate 3-phosphate (R02412, EC 2.7.1.71). Catalysed by shikimate kinase: FTL_0801.
(6) Shikimate 3-phosphate => 5-O-(1-Carboxyvinyl)-3-phosphoshikimate. Phosphoenolpyruvate + Shikimate 3-phosphate <=> Orthophosphate + 5-O-(1-Carboxyvinyl)-3-phosphoshikimate (R03460, EC 2.5.1.19). Catalysed by 3-phosphoshikimate 1-carboxyvinyltransferase: FTL_0852.
(7) 5-O-(1-Carboxyvinyl)-3-phosphoshikimate => Chorismate. 5-O-(1-Carboxyvinyl)-3-phosphoshikimate <=> Chorismate + Orthophosphate (R01714, EC 4.2.3.5). Catalysed by chorismate synthase: FTL_0377.

## Glycolysis, core module involving three-carbon compounds (module M00002, complete in this genome)
(1) Glycerone phosphate <=> D-Glyceraldehyde 3-phosphate. D-Glyceraldehyde 3-phosphate <=> Glycerone phosphate (R01015, EC 5.3.1.1). Catalysed by triosephosphate isomerase (TIM): FTL_1780.
(2) D-Glyceraldehyde 3-phosphate <=> 3-Phospho-D-glyceroyl phosphate. D-Glyceraldehyde 3-phosphate + Orthophosphate + NAD+ <=> 3-Phospho-D-glyceroyl phosphate + NADH + H+ (R01061, EC 1.2.1.12). Catalysed by glyceraldehyde 3-phosphate dehydrogenase (phosphorylating): FTL_1146.
(3) 3-Phospho-D-glyceroyl phosphate <=> 3-Phospho-D-glycerate. ATP + 3-Phospho-D-glycerate <=> ADP + 3-Phospho-D-glyceroyl phosphate (R01512, EC 2.7.2.3). Catalysed by phosphoglycerate kinase: FTL_1147.
(4) 3-Phospho-D-glycerate <=> 2-Phospho-D-glycerate. 2-Phospho-D-glycerate <=> 3-Phospho-D-glycerate (R01518, EC 5.4.2.12). Catalysed by 2,3-bisphosphoglycerate-independent phosphoglycerate mutase: FTL_1490.
(5) 2-Phospho-D-glycerate <=> Phosphoenolpyruvate. 2-Phospho-D-glycerate <=> Phosphoenolpyruvate + H2O (R00658, EC 4.2.1.11). Catalysed by enolase 1/2/3: FTL_1527.
(6) Phosphoenolpyruvate => Pyruvate. ATP + Pyruvate <=> ADP + Phosphoenolpyruvate (R00200, EC 2.7.1.40). Catalysed by pyruvate kinase: FTL_1148.

## Pentose phosphate pathway, non-oxidative phase, fructose-6P => ribose-5P (module M00007, complete in this genome)
(1) D-Fructose 6-phosphate + D-Glyceraldehyde 3-phosphate <=> D-Erythrose 4-phosphate + D-Xylulose 5-phosphate (R01067, EC 2.2.1.1). Catalysed by transketolase: FTL_1145.
(2) D-Erythrose 4-phosphate + D-Fructose 6-phosphate <=> Sedoheptulose 7-phosphate + D-Glyceraldehyde 3-phosphate. Sedoheptulose 7-phosphate + D-Glyceraldehyde 3-phosphate <=> D-Erythrose 4-phosphate + D-Fructose 6-phosphate (R08575, EC 2.2.1.2). Catalysed by transaldolase: FTL_1109.
(3) Sedoheptulose 7-phosphate + D-Glyceraldehyde 3-phosphate <=> D-Ribose 5-phosphate + D-Xylulose 5-phosphate (R01641, EC 2.2.1.1). Catalysed by transketolase: FTL_1145.
(4) D-Xylulose 5-phosphate <=> D-Ribulose 5-phosphate. D-Ribulose 5-phosphate <=> D-Xylulose 5-phosphate (R01529, EC 5.1.3.1). Catalysed by ribulose-phosphate 3-epimerase: FTL_1432.
(5) D-Ribulose 5-phosphate <=> D-Ribose 5-phosphate. D-Ribose 5-phosphate <=> D-Ribulose 5-phosphate (R01056, EC 5.3.1.6). Catalysed by ribose 5-phosphate isomerase A: FTL_0736.

## Serine biosynthesis, glycerate-3P => serine (module M00020, complete in this genome)
(1) 3-Phospho-D-glycerate <=> 3-Phosphonooxypyruvate. 3-Phospho-D-glycerate + NAD+ <=> 3-Phosphonooxypyruvate + NADH + H+ (R01513, EC 1.1.1.95). Catalysed by D-3-phosphoglycerate dehydrogenase / 2-oxoglutarate reductase: FTL_0714.
(2) 3-Phosphonooxypyruvate <=> O-Phospho-L-serine. O-Phospho-L-serine + 2-Oxoglutarate <=> 3-Phosphonooxypyruvate + L-Glutamate (R04173, EC 2.6.1.52). Catalysed by phosphoserine aminotransferase: FTL_1018.
(3) O-Phospho-L-serine => L-Serine. O-Phospho-L-serine + H2O <=> L-Serine + Orthophosphate (R00582, EC 3.1.3.3). Catalysed by phosphoserine phosphatase: FTL_1343, FTL_1344.

## Citrate cycle, first carbon oxidation, oxaloacetate => 2-oxoglutarate (module M00010, complete in this genome)
(1) Oxaloacetate + Acetyl-CoA => Citrate. Citrate + CoA <=> Acetyl-CoA + H2O + Oxaloacetate (R00351, EC 2.3.3.1). Catalysed by citrate synthase: FTL_1789.
(2) Citrate => Isocitrate. Citrate <=> cis-Aconitate + H2O (R01325, EC 4.2.1.3). Catalysed by aconitate hydratase: FTL_1772. Then: Isocitrate <=> cis-Aconitate + H2O (R01900, EC 4.2.1.3). Catalysed by aconitate hydratase: FTL_1772. Alternatively: Citrate <=> Isocitrate (R01324, EC 4.2.1.3). Catalysed by aconitate hydratase: FTL_1772.
(3) Isocitrate => 2-Oxoglutarate. Isocitrate + NADP+ <=> Oxalosuccinate + NADPH + H+ (R01899, EC 1.1.1.42). Catalysed by isocitrate dehydrogenase: FTL_0588. Then: Oxalosuccinate <=> 2-Oxoglutarate + CO2 (R00268, EC 1.1.1.42). Catalysed by isocitrate dehydrogenase: FTL_0588. Alternatively: Isocitrate + NADP+ <=> 2-Oxoglutarate + CO2 + NADPH + H+ (R00267, EC 1.1.1.42). Catalysed by isocitrate dehydrogenase: FTL_0588.

## Valine/isoleucine biosynthesis, pyruvate => valine / 2-oxobutanoate => isoleucine (module M00019, partly present)
(1) Pyruvate => (S)-2-Acetolactate. (S)-2-Acetolactate + CO2 <=> 2 Pyruvate (R00226, EC 2.2.1.6). Catalysed by acetolactate synthase I/III small subunit: FTL_0915.
(2) (S)-2-Acetolactate <=> 3-Hydroxy-3-methyl-2-oxobutanoic acid (R05071, EC 1.1.1.86). Catalysed by ketol-acid reductoisomerase: FTL_0916.
(3) 3-Hydroxy-3-methyl-2-oxobutanoic acid => (R)-2,3-Dihydroxy-3-methylbutanoate. (R)-2,3-Dihydroxy-3-methylbutanoate + NADP+ <=> 3-Hydroxy-3-methyl-2-oxobutanoic acid + NADPH + H+ (R04440, EC 1.1.1.86). Catalysed by ketol-acid reductoisomerase: FTL_0916.
* Alternative to steps 2-3: (S)-2-Acetolactate => (R)-2,3-Dihydroxy-3-methylbutanoate. (R)-2,3-Dihydroxy-3-methylbutanoate + NADP+ <=> (S)-2-Acetolactate + NADPH + H+ (R04439, EC 1.1.1.86). Catalysed by ketol-acid reductoisomerase: FTL_0916.
(4) (R)-2,3-Dihydroxy-3-methylbutanoate => 3-Methyl-2-oxobutanoic acid. Reaction R04441. No gene is listed for this step.
(5) 3-Methyl-2-oxobutanoic acid <=> L-Valine. L-Valine + 2-Oxoglutarate <=> 3-Methyl-2-oxobutanoic acid + L-Glutamate (R01214, EC 2.6.1.42). Catalysed by branched-chain amino acid aminotransferase: FTL_0131.
(6) New starting compound: 2-Oxobutanoate => (S)-2-Aceto-2-hydroxybutanoate. Pyruvate + 2-Oxobutanoate <=> (S)-2-Aceto-2-hydroxybutanoate + CO2 (R08648, EC 2.2.1.6). Catalysed by acetolactate synthase I/III small subunit: FTL_0915.
(7) (S)-2-Aceto-2-hydroxybutanoate <=> (R)-3-Hydroxy-3-methyl-2-oxopentanoate (R05069, EC 1.1.1.86). Catalysed by ketol-acid reductoisomerase: FTL_0916.
(8) (R)-3-Hydroxy-3-methyl-2-oxopentanoate => (R)-2,3-Dihydroxy-3-methylpentanoate. (R)-2,3-Dihydroxy-3-methylpentanoate + NADP+ <=> (R)-3-Hydroxy-3-methyl-2-oxopentanoate + NADPH + H+ (R05068, EC 1.1.1.86). Catalysed by ketol-acid reductoisomerase: FTL_0916.
(9) (R)-2,3-Dihydroxy-3-methylpentanoate => (S)-3-Methyl-2-oxopentanoic acid. Reaction R05070. No gene is listed for this step.
(10) (S)-3-Methyl-2-oxopentanoic acid <=> L-Isoleucine. L-Isoleucine + 2-Oxoglutarate <=> (S)-3-Methyl-2-oxopentanoic acid + L-Glutamate (R02199, EC 2.6.1.42). Catalysed by branched-chain amino acid aminotransferase: FTL_0131.

## Tryptophan biosynthesis, chorismate => tryptophan (module M00023, partly present)
(1) Chorismate => Anthranilate. Chorismate + Ammonia <=> Anthranilate + Pyruvate + H2O (R00985, EC 4.1.3.27). Catalysed by anthranilate synthase component I: FTL_1966; anthranilate synthase component II: FTL_1261. Alternatively: Chorismate + L-Glutamine <=> Anthranilate + Pyruvate + L-Glutamate (R00986, EC 4.1.3.27). Catalysed by anthranilate synthase component I: FTL_1966; anthranilate synthase component II: FTL_1261.
(2) Anthranilate => N-(5-Phospho-D-ribosyl)anthranilate. Reaction R01073. No gene is listed for this step.
(3) N-(5-Phospho-D-ribosyl)anthranilate <=> 1-(2-Carboxyphenylamino)-1-deoxy-D-ribulose 5-phosphate (R03509, EC 5.3.1.24). Catalysed by indole-3-glycerol phosphate synthase / phosphoribosylanthranilate isomerase: FTL_1958.
(4) 1-(2-Carboxyphenylamino)-1-deoxy-D-ribulose 5-phosphate => Indoleglycerol phosphate. 1-(2-Carboxyphenylamino)-1-deoxy-D-ribulose 5-phosphate <=> Indoleglycerol phosphate + CO2 + H2O (R03508, EC 4.1.1.48). Catalysed by indole-3-glycerol phosphate synthase / phosphoribosylanthranilate isomerase: FTL_1958.
(5) Indoleglycerol phosphate => L-Tryptophan. L-Serine + Indoleglycerol phosphate <=> L-Tryptophan + D-Glyceraldehyde 3-phosphate + H2O (R02722, EC 4.2.1.20). Catalysed by tryptophan synthase alpha chain: FTL_0098; tryptophan synthase beta chain: FTL_0099.

## Phenylalanine biosynthesis, chorismate => phenylpyruvate => phenylalanine (module M00024, partly present)
(1) Chorismate <=> Prephenate (R01715, EC 5.4.99.5). Catalysed by chorismate mutase: FTL_0328.
(2) Prephenate => Phenylpyruvate. Prephenate <=> Phenylpyruvate + H2O + CO2 (R01373, EC 4.2.1.51, 4.2.1.91). Catalysed by cyclohexadienyl dehydratase: FTL_0187; prephenate dehydratase: FTL_1336.
(3) Phenylpyruvate => L-Phenylalanine. L-Phenylalanine + 2-Oxoglutarate <=> Phenylpyruvate + L-Glutamate (R00694, EC 2.6.1.1). Catalysed by aspartate aminotransferase: FTL_0387, FTL_0789.

## Tyrosine biosynthesis, chorismate => HPP => tyrosine (module M00025, partly present)
(1) Chorismate => Prephenate. Reaction R01715 (FTL_0328), as in step 1 of module M00024.
(2) Prephenate => 3-(4-Hydroxyphenyl)pyruvate. Prephenate + NAD+ <=> 3-(4-Hydroxyphenyl)pyruvate + CO2 + NADH + H+ (R01728, EC 1.3.1.12). Catalysed by prephenate dehydrogenase: FTL_0048.
(3) 3-(4-Hydroxyphenyl)pyruvate => L-Tyrosine. L-Tyrosine + 2-Oxoglutarate <=> 3-(4-Hydroxyphenyl)pyruvate + L-Glutamate (R00734, EC 2.6.1.1). Catalysed by aspartate aminotransferase: FTL_0387, FTL_0789.

## Isoleucine biosynthesis, pyruvate => 2-oxobutanoate (module M00535, partly present)
(1) Pyruvate => (R)-2-Methylmalate. Reaction R07399. No gene is listed for this step.
(2) (R)-2-Methylmalate => 2-Methylmaleate. (R)-2-Methylmalate <=> 2-Methylmaleate + H2O (R03896, EC 4.2.1.35). Catalysed by 3-isopropylmalate/(R)-2-methylmalate dehydratase large subunit: FTL_1889; 3-isopropylmalate/(R)-2-methylmalate dehydratase small subunit: FTL_1888.
(3) 2-Methylmaleate => D-erythro-3-Methylmalate. 2-Methylmaleate + H2O <=> D-erythro-3-Methylmalate (R03898, EC 4.2.1.35). Catalysed by 3-isopropylmalate/(R)-2-methylmalate dehydratase large subunit: FTL_1889; 3-isopropylmalate/(R)-2-methylmalate dehydratase small subunit: FTL_1888.
(4) D-erythro-3-Methylmalate => 2-Oxobutanoate. 2-Oxobutanoate + CO2 + NADH + H+ <=> D-erythro-3-Methylmalate + NAD+ (R00994, EC 1.1.1.85). Catalysed by 3-isopropylmalate dehydrogenase: FTL_1887.

## Further reactions
* 4-Phospho-L-aspartate => L-Aspartate 4-semialdehyde. L-Aspartate 4-semialdehyde + Orthophosphate + NADP+ <=> 4-Phospho-L-aspartate + NADPH + H+ (R02291, EC 1.2.1.11). Catalysed by aspartate-semialdehyde dehydrogenase: FTL_0494.
* meso-2,6-Diaminoheptanedioate => L-Lysine. meso-2,6-Diaminoheptanedioate <=> L-Lysine + CO2 (R00451, EC 4.1.1.20). Catalysed by diaminopimelate decarboxylase: FTL_0272, FTL_1834.
* L-Methionine => S-Adenosyl-L-methionine. Orthophosphate + Diphosphate + S-Adenosyl-L-methionine <=> ATP + L-Methionine + H2O (R00177, EC 2.5.1.6). Catalysed by S-adenosylmethionine synthetase: FTL_1739.
* O-Phospho-L-homoserine => L-Threonine. O-Phospho-L-homoserine + H2O <=> L-Threonine + Orthophosphate (R01466, EC 4.2.3.1). Catalysed by threonine synthase: FTL_0498.
* D-Fructose 1,6-bisphosphate <=> D-Glyceraldehyde 3-phosphate. D-Fructose 1,6-bisphosphate <=> Glycerone phosphate + D-Glyceraldehyde 3-phosphate (R01068, EC 4.1.2.13). Catalysed by fructose-bisphosphate aldolase, class II: FTL_1149.
* (S)-1-Pyrroline-5-carboxylate => L-Proline. L-Proline + NADP+ <=> (S)-1-Pyrroline-5-carboxylate + NADPH + H+ (R01251, EC 1.5.1.2). Catalysed by pyrroline-5-carboxylate reductase: FTL_0549.
* L-Arogenate => L-Phenylalanine. L-Arogenate <=> L-Phenylalanine + H2O + CO2 (R00691, EC 4.2.1.51, 4.2.1.91). Catalysed by cyclohexadienyl dehydratase: FTL_0187; prephenate dehydratase: FTL_1336.
* D-Ribose 5-phosphate => 5-Phospho-alpha-D-ribose 1-diphosphate. ATP + D-Ribose 5-phosphate <=> AMP + 5-Phospho-alpha-D-ribose 1-diphosphate (R01049, EC 2.7.6.1). Catalysed by ribose-phosphate pyrophosphokinase: FTL_0949.
* 3-Methyl-2-oxobutanoic acid => alpha-Isopropylmalate. alpha-Isopropylmalate + CoA <=> Acetyl-CoA + 3-Methyl-2-oxobutanoic acid + H2O (R01213, EC 2.3.3.13). Catalysed by 2-isopropylmalate synthase: FTL_0129, FTL_0130.
* alpha-Isopropylmalate => (2R,3S)-3-Isopropylmalate. (2R,3S)-3-Isopropylmalate <=> alpha-Isopropylmalate (R10170, EC 4.2.1.33). Catalysed by 3-isopropylmalate/(R)-2-methylmalate dehydratase large subunit: FTL_1889; 3-isopropylmalate/(R)-2-methylmalate dehydratase small subunit: FTL_1888.
* (2R,3S)-3-Isopropylmalate => 4-Methyl-2-oxopentanoate. (2R,3S)-3-Isopropylmalate + NAD+ <=> 4-Methyl-2-oxopentanoate + CO2 + NADH + H+ (R10052, EC 1.1.1.85). Catalysed by 3-isopropylmalate dehydrogenase: FTL_1887.
* L-Aspartate <=> Oxaloacetate. L-Aspartate + 2-Oxoglutarate <=> Oxaloacetate + L-Glutamate (R00355, EC 2.6.1.1). Catalysed by aspartate aminotransferase: FTL_0387, FTL_0789.
* L-Aspartate => L-Alanine. L-Aspartate <=> L-Alanine + CO2 (R00397, EC 4.1.1.12). Catalysed by aspartate 4-decarboxylase: FTL_0320.
* L-Aspartate => L-Asparagine. ATP + L-Aspartate + L-Glutamine + H2O <=> AMP + Diphosphate + L-Asparagine + L-Glutamate (R00578, EC 6.3.5.4). Catalysed by asparagine synthase (glutamine-hydrolysing): FTL_0600.
* L-Glutamate => L-Glutamine. ATP + L-Glutamate + Ammonia <=> ADP + Orthophosphate + L-Glutamine (R00253, EC 6.3.1.2). Catalysed by glutamine synthetase: FTL_1899.
* Glycine <=> L-Serine. 5,10-Methylenetetrahydrofolate + Glycine + H2O <=> Tetrahydrofolate + L-Serine (R00945, EC 2.1.2.1). Catalysed by glycine hydroxymethyltransferase: FTL_0703.
* L-Serine => Pyruvate. L-Serine <=> Pyruvate + Ammonia (R00220, EC 4.3.1.17). Catalysed by L-serine dehydratase: FTL_1334.
* L-Ornithine => L-Proline. L-Ornithine <=> L-Proline + Ammonia (R00671, EC 4.3.1.12). Catalysed by ornithine cyclodeaminase: FTL_0578.
* (S)-1-Pyrroline-5-carboxylate => L-Proline. L-Proline + NAD+ <=> (S)-1-Pyrroline-5-carboxylate + NADH + H+ (R01248, EC 1.5.1.2). Catalysed by pyrroline-5-carboxylate reductase: FTL_0549.
* L-Leucine <=> 4-Methyl-2-oxopentanoate. L-Leucine + 2-Oxoglutarate <=> 4-Methyl-2-oxopentanoate + L-Glutamate (R01090, EC 2.6.1.42). Catalysed by branched-chain amino acid aminotransferase: FTL_0131.

## Modules complete in this genome
* Serine biosynthesis, glycerate-3P => serine (M00020)
* Shikimate pathway, phosphoenolpyruvate + erythrose-4P => chorismate (M00022)
* Citrate cycle, first carbon oxidation, oxaloacetate => 2-oxoglutarate (M00010)
* Glycolysis, core module involving three-carbon compounds (M00002)
* PRPP biosynthesis, ribose-5P => PRPP (M00005)
* Pentose phosphate pathway, non-oxidative phase, fructose-6P => ribose-5P (M00007)
* Leucine biosynthesis, 2-oxoisovalerate => 2-oxoisocaproate (M00432)
